One subsystem of AGORA2 uncultured Blautia sp ERR1022472, a genome-scale metabolic model of uncultured Blautia sp ERR1022472, version 2.01: 11 reactions and 11 genes.

1. ATP phosphoribosyltransferase, EC 2.4.2.17
   ATP + 5-Phospho-alpha-D-ribose 1-diphosphate → Diphosphate + 1-(5-Phosphoribosyl)-ATP  (cytosol)
   Genes: uncultured_Blautia_sp_ERR1022472.RAST.CDS.537 or uncultured_Blautia_sp_ERR1022472.RAST.CDS.538

2. phosphoribosyl-ATP pyrophosphatase, EC 3.6.1.31
   Water + 1-(5-Phosphoribosyl)-ATP → proton + Diphosphate + 1-(5-Phosphoribosyl)-AMP  (cytosol)
   Genes: uncultured_Blautia_sp_ERR1022472.RAST.CDS.541

3. phosphoribosyl-AMP cyclohydrolase, EC 3.5.4.19
   Water + 1-(5-Phosphoribosyl)-AMP → 1-(5-Phosphoribosyl)-5-[(5-phosphoribosylamino)methylideneamino]imidazole-4-carboxamide  (cytosol)
   Genes: uncultured_Blautia_sp_ERR1022472.RAST.CDS.541

4. 1-(5-phosphoribosyl)-5-[(5-phosphoribosylamino)methylideneamino)imidazole-4-carboxamide isomerase, EC 5.3.1.16
   1-(5-Phosphoribosyl)-5-[(5-phosphoribosylamino)methylideneamino]imidazole-4-carboxamide ⇌ 5-[(5-phospho-1-deoxyribulos-1-ylamino)methylideneamino]-1-(5-phosphoribosyl)imidazole-4-carboxamide  (cytosol)
   Genes: uncultured_Blautia_sp_ERR1022472.RAST.CDS.3094

5. Imidazole-glycerol-3-phosphate synthase, EC 2.4.2.-
   L-glutamine + 5-[(5-phospho-1-deoxyribulos-1-ylamino)methylideneamino]-1-(5-phosphoribosyl)imidazole-4-carboxamide → 5-Amino-1-(5-Phospho-D-ribosyl)imidazole-4-carboxamide + D-erythro-1-(Imidazol-4-yl)glycerol 3-phosphate + L-glutamate + proton  (cytosol)
   Genes: uncultured_Blautia_sp_ERR1022472.RAST.CDS.3074 or uncultured_Blautia_sp_ERR1022472.RAST.CDS.3075

6. imidazoleglycerol-phosphate dehydratase, EC 4.2.1.19
   D-erythro-1-(Imidazol-4-yl)glycerol 3-phosphate → Water + 3-(Imidazol-4-yl)-2-oxopropyl phosphate  (cytosol)
   Genes: uncultured_Blautia_sp_ERR1022472.RAST.CDS.540

7. Histidinol-phosphate aminotransferase (EC 2.6.1.9)
   2-Oxoglutarate + L-Histidinol phosphate ⇌ L-glutamate + 3-(Imidazol-4-yl)-2-oxopropyl phosphate  (cytosol)
   Genes: uncultured_Blautia_sp_ERR1022472.RAST.CDS.3636

8. histidinol-phosphatase, EC 3.1.3.15
   Water + L-Histidinol phosphate → L-Histidinol + hydrogenphosphate  (cytosol)
   Genes: uncultured_Blautia_sp_ERR1022472.RAST.CDS.2942

9. L-histidinol:NAD+ oxidoreductase
   L-Histidinol + Nicotinamide adenine dinucleotide ⇌ proton + L-Histidinal + Nicotinamide adenine dinucleotide - reduced  (cytosol)
   Genes: uncultured_Blautia_sp_ERR1022472.RAST.CDS.539

10. L-histidinal:NAD+ oxidoreductase
   Water + L-Histidinal + Nicotinamide adenine dinucleotide → 2 proton + L-histidine + Nicotinamide adenine dinucleotide - reduced  (cytosol)
   Genes: uncultured_Blautia_sp_ERR1022472.RAST.CDS.539

11. Imidazole Acetaldeyde Dehydrogenase, EC 1.2.1.3
   Water + imidazole-4-acetaldehyde + Nicotinamide adenine dinucleotide → 2 proton + imidazol-4-ylacetate + Nicotinamide adenine dinucleotide - reduced  (cytosol)
   Genes: uncultured_Blautia_sp_ERR1022472.RAST.CDS.3458

Genes: uncultured_Blautia_sp_ERR1022472.RAST.CDS.537, uncultured_Blautia_sp_ERR1022472.RAST.CDS.538, uncultured_Blautia_sp_ERR1022472.RAST.CDS.539, uncultured_Blautia_sp_ERR1022472.RAST.CDS.2942, uncultured_Blautia_sp_ERR1022472.RAST.CDS.3636, uncultured_Blautia_sp_ERR1022472.RAST.CDS.3074, uncultured_Blautia_sp_ERR1022472.RAST.CDS.3075, uncultured_Blautia_sp_ERR1022472.RAST.CDS.540, uncultured_Blautia_sp_ERR1022472.RAST.CDS.3458, uncultured_Blautia_sp_ERR1022472.RAST.CDS.541, uncultured_Blautia_sp_ERR1022472.RAST.CDS.3094

Subsystem: Histidine metabolism